Glutathione metabolism in Streptococcus mutans 4VF1
Subsystem of AGORA2 Streptococcus mutans 4VF1, a genome-scale metabolic model of Streptococcus mutans 4VF1, version 2.01. It holds 5 reactions and 8 genes.

reaction | equation | compartment | EC | gene rule | PMID
Alanyl Aminopeptidase (Cys-Gly) | L-cysteinylglycine + H2O -> L-cysteine + Glycine | cytosol | 3.4.11.1, 3.4.11.2, 3.4.11.23, 3.4.13.-, 3.4.13.18 | (WP_002262966.1 or SMU36_RS02650) or SMU36_RS02490 or SMU36_RS04355 | -
Gamma-Glutamylcysteine Synthetase | ATP + L-cysteine + L-glutamate -> ADP + gamma-L-Glutamyl-L-cysteine + H+ + phosphate | cytosol | 6.3.2.2 | SMU36_RS02565 | -
Glutathione Synthetase | ATP + gamma-L-Glutamyl-L-cysteine + Glycine -> ADP + Reduced glutathione + H+ + phosphate | cytosol | 6.3.2.3 | SMU36_RS02565 | -
glutathione disulfide reductase | 2 Reduced glutathione + NADP+ <-> Oxidized glutathione + H+ + NADPH | cytosol | 1.8.1.7 | WP_002276429.1 or SMU36_RS04495 | -
trypanothione:hydroperoxide oxidoreductase | N1,N8-Bis(glutathionyl)spermidine + Hydroperoxide <-> H2O + ROH + Trypanothione disulfide | cytosol | - | ahpC [WP_002263620.1] | -